Nitrogen metabolism in an organism or community that the file does not name
Subsystem of lane121s003965_shovill (franciscozorrilla/soil_auxo), a genome-scale metabolic model of an organism or community that the file does not name. It holds 9 reactions and 3 genes.
The model file names no subsystems; reactions are grouped by the subsystem or pathway that their identifiers have in BiGG, VMH, KEGG or MetaCyc, so a group may be only a fragment of its pathway.

- Allantoin + H2O -> Allantoate + H+ in the cytosol. Allantoinase (EC 3.5.2.5), no gene assigned.
- H+ + Nitrous oxide + NADH -> H2O + Nitrogen + NAD+ in the cytosol. Nitrous oxide reductase (nadh) (EC 1.7.99.6), encoded by contig00007_253.
- Nitrate [periplasm] + Ubiquinol-8 [cytosol] -> H2O [periplasm] + Nitrite [periplasm] + Ubiquinone-8 [cytosol]. Nitrate reductase (Ubiquinol-8), no gene assigned.
- 2 H+ [periplasm] + Nitrite [periplasm] + 3 Ubiquinol-8 [cytosol] -> 2 H2O [periplasm] + Ammonium [periplasm] + 3 Ubiquinone-8 [cytosol]. Nitrite Reductase (Ubiquinole-8, periplasm), no gene assigned.
- NADH + 2 Nitric oxide + 2 O2 -> H+ + NAD+ + 2 Nitrate in the cytosol. Nitric oxide dioxygenase (EC 1.14.12.17), encoded by contig00006_258.
- NADPH + 2 Nitric oxide + 2 O2 -> H+ + NADP+ + 2 Nitrate in the cytosol. Nitric oxide dioxygenase (EC 1.14.12.17), encoded by contig00006_258.
- H2O + 2 H+ + (-)-Ureidoglycolate -> CO2 + Glyoxylate + 2 Ammonium in the cytosol. Ureidoglycolate hydrolase (EC 3.5.1.116, 3.5.3.19), no gene assigned.
- ATP + Bicarbonate + Urea <-> ADP + Allophanate + H+ + Phosphate in the cytosol. Urea carboxylase (EC 6.3.4.6), encoded by contig00001_174.
- Allophanate + H2O + 3 H+ -> 2 CO2 + 2 Ammonium in the cytosol. Allophanate hydrolase (EC 3.5.1.54), encoded by contig00001_174.

Genes: contig00001_174, contig00007_253, contig00006_258